Pathway: Integrated stress response (ISR) signaling pathway - Enterobacter sp. R4-368
KEGG pathway enr04156
Organism: Enterobacter sp. R4-368 (Prokaryotes > Bacteria > Enterobacteria > Enterobacter)
The steps and any description are KEGG's general ones. This genome's genes are matched to them by orthology.
Class: Cellular Processes > Cell growth and death

Genes
- H650_20965: heat shock protein 90 [K04079]
- H650_10280: tRNA-Met [K14230]
- H650_10285: tRNA-Met [K14230]
- H650_11760: tRNA-Met [K14230]
- H650_12340: tRNA-Met [K14230]
- H650_22130: tRNA-Met [K14230]
- H650_22150: tRNA-Met [K14230]
- dnaK (H650_18990): molecular chaperone DnaK [K04043]
- groEL (H650_17385): molecular chaperone GroEL [K04077; EC 5.6.1.7]
- H650_01605: transporter [K07232; EC 4.3.2.7]
